Thiamine metabolism in Alkalihalobacillus alcalophilus ATCC 27647 = CGMCC 1.3604
Subsystem of 1218173.9 (emmamglass/ProbioticsAndWomensHealth), a genome-scale metabolic model of Alkalihalobacillus alcalophilus ATCC 27647 = CGMCC 1.3604. It holds 13 reactions and 18 genes.
The model file names no subsystems; reactions are grouped by the subsystem or pathway that their identifiers have in BiGG, VMH, KEGG or MetaCyc, so a group may be only a fragment of its pathway.
Gene identifiers with a prefix, such as bkw:BkAM31D_16855, appear to be sequence matches in KEGG and can belong to other species.

1. 1-Deoxy-D-Xylulose-5-Phosphate Synthase, EC 2.2.1.7
   Pyruvate + H+ + Glyceraldehyde3-phosphate -> CO2 + 1-deoxy-D-xylulose5-phosphate  (cytosol)
   Genes: bkw:BkAM31D_16855

2. Hydroxyethylthiazole Kinase, EC 2.7.1.50
   4-Methyl-5--2-hydroxyethyl-thiazole + ATP <-> 4-Methyl-5--2-phosphoethyl-thiazole + ADP + H+  (cytosol)
   Genes: bmet:BMMGA3_07545 or bpf:BpOF4_04615

3. Tmp-Ppase, EC 2.5.1.3
   4-Amino-2-methyl-5-diphosphomethylpyrimidine + H+ + 4-Methyl-5--2-phosphoethyl-thiazole <-> PPi + Thiamine phosphate  (cytosol)
   Genes: bpf:BpOF4_14025 or tco:Theco_1139

4. Rxnqt-4191.D, EC 3.1.3.-, 3.1.3.100, 3.1.3.2
   Thiamine phosphate + H2O -> Thiamin + Phosphate + H+  (cytosol)
   Genes: oih:OB0344 or llm:llmg_1854 or bkw:BkAM31D_23000 or psuu:Psuf_007680 or bkw:BkAM31D_15000

5. Thiamine Pyrophosphokinase, EC 2.7.6.2
   ATP + Thiamin <-> AMP + TPP + H+  (cytosol)
   Genes: wpi:WP1218

6. Thiamin Diphosphate Phosphohydrolase, EC 3.6.1.15
   TPP + H2O <-> Phosphate + H+ + Thiamine phosphate  (cytosol)
   Genes: oih:OB0344 or psuu:Psuf_007680 or bkw:BkAM31D_15000

7. ATP:thiamine phosphotransferase, EC 2.7.1.89
   ADP + Thiamine phosphate -> ATP + Thiamin  (cytosol)
   Genes: meta:Y590_08390 or mii:BTJ40_13585

8. ATP:thiamin-phosphate phosphotransferase, EC 2.7.4.16
   ATP + Thiamine phosphate -> ADP + TPP  (cytosol)
   Genes: bpf:BpOF4_09245

9. Thiamin Hydrolase, EC 3.5.99.2
   Toxopyrimidine + 4-Methyl-5--2-hydroxyethyl-thiazole -> H2O + Thiamin  (cytosol)
   Genes: bpf:BpOF4_13155

10. glycine oxidase, EC 1.4.3.19
   Glycine -> Iminoglycine + 2 H+  (cytosol)
   Genes: bpf:BpOF4_14040

11. Hydroxymethylpyrimidine Kinase (Phosphorylating), EC 2.7.1.49
   ATP + Toxopyrimidine <-> ADP + H+ + 4-Amino-5-phosphomethyl-2-methylpyrimidine  (cytosol)
   Genes: bpf:BpOF4_14045

12. Hydroxymethylpyrimidine Phosphokinase, EC 2.7.4.7
   4-Amino-5-phosphomethyl-2-methylpyrimidine + ATP <-> ADP + 4-Amino-2-methyl-5-diphosphomethylpyrimidine  (cytosol)
   Genes: bpf:BpOF4_14045

13. 2-(2-carboxy-4-methylthiazol-5-yl)ethyl phosphate isomerase, EC 5.3.99.10
   (2R,5Z)-4-methyl-5-[2-(phosphonatooxy)ethylidene]-2,5-dihydro-1,3-thiazole-2-carboxylate -> 2-(2-Carboxy-4-methylthiazol-5-yl)ethyl phosphate  (cytosol)
   Genes: bthi:BTK_04255

Genes: bkw:BkAM31D_16855, oih:OB0344, llm:llmg_1854, bkw:BkAM31D_23000, psuu:Psuf_007680, bkw:BkAM31D_15000, bmet:BMMGA3_07545, bpf:BpOF4_04615, bpf:BpOF4_13155, bpf:BpOF4_14040, bpf:BpOF4_14025, tco:Theco_1139, meta:Y590_08390, mii:BTJ40_13585, bpf:BpOF4_09245, bpf:BpOF4_14045, bthi:BTK_04255, wpi:WP1218